Model Exported from COBRA Toolbox (emilpaulitz/PCM): pyruvate decarboxylation
Organism: an organism or community that the file does not name
7 reactions and 5 genes.

reaction | equation | compartment | EC | gene rule | PMID
PyrDH2_h_EXP_1: Pyr dehydrogenase | (R)-N6-lipoyl-L-lysyl-[protein] + 2-(alpha-Hydroxyethyl)thiamine diphosphate + 0.0225383 prot_G00300 -> ThPP, Thiamine pyrophosphate + (R)-N6-(S8-acetyldihydrolipoyl)-L-lysine residue | chloroplast | 1.2.4.1 | ATTanz_1_1G10090 | -
DHLAcT_h_EXP_1: DHL acetyltransferase | (R)-N6-(S8-acetyldihydrolipoyl)-L-lysine residue + CoA + 2.03173 prot_G00173 -> [FA0705] CoA 2:0 [Acetyl coenzyme A] + (R)-N6-dihydrolipoyl-L-lysyl-(protein) | chloroplast | 2.3.1.12 | ATTanz_1_1G40390 | -
DHLAcT_h_REV_EXP_1: DHL acetyltransferase (reversible) | [FA0705] CoA 2:0 [Acetyl coenzyme A] + (R)-N6-dihydrolipoyl-L-lysyl-(protein) + 2.03173 prot_G00173 -> (R)-N6-(S8-acetyldihydrolipoyl)-L-lysine residue + CoA | chloroplast | 2.3.1.12 | ATTanz_1_1G40390 | -
DHLAcT_h_EXP_2: DHL acetyltransferase | (R)-N6-(S8-acetyldihydrolipoyl)-L-lysine residue + CoA + 2.12225 prot_G00926 -> [FA0705] CoA 2:0 [Acetyl coenzyme A] + (R)-N6-dihydrolipoyl-L-lysyl-(protein) | chloroplast | 2.3.1.12 | ATTanz_1_3G34820 | -
DHLAcT_h_REV_EXP_2: DHL acetyltransferase (reversible) | [FA0705] CoA 2:0 [Acetyl coenzyme A] + (R)-N6-dihydrolipoyl-L-lysyl-(protein) + 2.12225 prot_G00926 -> (R)-N6-(S8-acetyldihydrolipoyl)-L-lysine residue + CoA | chloroplast | 2.3.1.12 | ATTanz_1_3G34820 | -
PyrDH2_h_EXP_2: Pyr dehydrogenase | (R)-N6-lipoyl-L-lysyl-[protein] + 2-(alpha-Hydroxyethyl)thiamine diphosphate + 0.0210997 prot_G00080 -> ThPP, Thiamine pyrophosphate + (R)-N6-(S8-acetyldihydrolipoyl)-L-lysine residue | chloroplast | 1.2.4.1 | ATTanz_1_1G36730 | -
PyrDH2_h_EXP_3: Pyr dehydrogenase | (R)-N6-lipoyl-L-lysyl-[protein] + 2-(alpha-Hydroxyethyl)thiamine diphosphate + 0.0209608 prot_G00517 -> ThPP, Thiamine pyrophosphate + (R)-N6-(S8-acetyldihydrolipoyl)-L-lysine residue | chloroplast | 1.2.4.1 | ATTanz_1_2G33890 | -

Genes: ATTanz_1_1G40390, ATTanz_1_3G34820, ATTanz_1_1G10090, ATTanz_1_1G36730, ATTanz_1_2G33890